One subsystem of 1262974.0 (lanl/friendlyNets), a genome-scale metabolic model of Succinatimonas sp. CAG:777: 7 reactions and 7 genes.
The model file names no subsystems; reactions are grouped by the subsystem or pathway that their identifiers have in BiGG, VMH, KEGG or MetaCyc, so a group may be only a fragment of its pathway.

- D-Lyxulose + ATP → D-Xylulose5-phosphate + ADP + H+ in the cytosol. ATP:D-xylulose 5-phosphotransferase (EC 2.7.1.17), encoded by CCX92817.1.
- L-ribulose-5-phosphate ⇌ D-Xylulose5-phosphate in the cytosol. L-ribulose-5-phosphate 4-epimerase (EC 5.1.3.4), encoded by CCX92520.1.
- D-Ribulose + ATP → ADP + H+ + D-Ribulose5-phosphate in the cytosol. ATP:D-ribulose 5-phosphotransferase (EC 2.7.1.16, 2.7.1.47), encoded by CCX91467.1.
- UTP + Glucose-1-phosphate → UDP-glucose + PPi in the cytosol. UTP:alpha-D-glucose-1-phosphate uridylyltransferase (EC 2.7.7.9), encoded by CCX91733.1.
- L-Lyxitol + NADP ⇌ NADPH + H+ + L-Arabinose in the cytosol. L-Arabitol:NADP+ 1-oxidoreductase (EC 1.1.1.21), encoded by CCX93539.1 or CCX92620.1.
- L-Arabinose ⇌ L-Ribulose in the cytosol. L-Arabinose aldose-ketose-isomerase (EC 5.3.1.4), encoded by CCX91448.1.
- ATP + L-Ribulose → ADP + H+ + L-ribulose-5-phosphate in the cytosol. ATP:L-ribulose 5-phosphotransferase (EC 2.7.1.16), encoded by CCX91467.1.

Subsystem: Pentose and glucuronate interconversions